One subsystem of Lactobacillus acidophilus CFH (Tjmoutinho/Lactobacillus), a genome-scale metabolic model of Lactobacillus acidophilus CFH: 6 reactions and 4 genes.
The model file names no subsystems; reactions are grouped by the subsystem or pathway that their identifiers have in BiGG, VMH, KEGG or MetaCyc, so a group may be only a fragment of its pathway.

- H2O + NAD + D-Erythrose4-phosphate => NADH + 2 H+ + 4-Phosphoerythronate in the cytosol. D-erythrose 4-phosphate:NAD+ oxidoreductase (EC 1.2.1.72), encoded by 1421011_._4_._peg_._1302.
- ATP + Pyridoxal <=> ADP + Pyridoxal phosphate + H+ in the cytosol. ATP:pyridoxal 5'-phosphotransferase (EC 2.7.1.35), encoded by 1421011_._4_._peg_._296 or 1421011_._4_._peg_._1420.
- H2O + 4-(Phosphonooxy)-threonine => Phosphate + 4-Hydroxy-L-threonine in the cytosol. O-Phospho-4-hydroxy-L-threonine phospho-lyase (adding water) (EC 4.2.3.1), encoded by 1421011_._4_._peg_._1422.
- ATP + Pyridoxol <=> ADP + H+ + Pyridoxine phosphate in the cytosol. ATP:pyridoxine 5'-phosphotransferase (EC 2.7.1.-, 2.7.1.35), encoded by 1421011_._4_._peg_._296 or 1421011_._4_._peg_._1420.
- ATP + PM <=> ADP + H+ + Pyridoxamine phosphate in the cytosol. ATP:pyridoxal 5'-phosphotransferase (EC 2.7.1.35), encoded by 1421011_._4_._peg_._296 or 1421011_._4_._peg_._1420.
- L-Glutamine + Glyceraldehyde3-phosphate + D-Ribulose5-phosphate => 3 H2O + Phosphate + Pyridoxal phosphate + L-Glutamate + H+ in the cytosol. Pyridoxal 5-phosphate synthase, no gene assigned.

Genes: 1421011_._4_._peg_._1302, 1421011_._4_._peg_._296, 1421011_._4_._peg_._1420, 1421011_._4_._peg_._1422

Subsystem: Vitamin B6 metabolism